One subsystem of Path2Models BMID000000142069, a genome-scale metabolic model of Mycobacterium indicus pranii MTCC 9506: 9 reactions and 8 genes.
The model assigns no subsystems; reactions are grouped by the KEGG pathway of their KEGG reaction, so a group may be only a fragment of its pathway. Arrows are two-way because the pipeline did not curate directions.

1. glycine oxidase, EC 1.4.3.19
   2-iminoacetate ⇌ glycine  (intracellular)
   Genes: MIP_07053

2. L-cysteine:[ThiI] sulfurtransferase, EC 2.8.1.7
   L-cysteine zwitterion + [Enzyme]-cysteine ⇌ L-alanine zwitterion + [Enzyme]-S-sulfanylcysteine  (intracellular)
   Genes: MIP_04756 or MIP_05594

3. ATP:4-amino-2-methyl-5-phosphomethylpyrimidine phosphotransferase, EC 2.7.4.7
   2-Methyl-4-amino-5-hydroxymethylpyrimidine diphosphate + ADP ⇌ ATP + 4-amino-2-methyl-5-phosphonatomethylpyrimidine(2-)  (intracellular)
   Genes: MIP_07019

4. ATP:4-amino-5-hydroxymethyl-2-methylpyrimidine 5-phosphotransferase, EC 2.7.1.49
   H(+) + ADP + 4-amino-2-methyl-5-phosphonatomethylpyrimidine(2-) ⇌ ATP + 4-amino-5-hydroxymethyl-2-methylpyrimidine  (intracellular)
   Genes: MIP_07019

5. R03472
   4-amino-5-hydroxymethyl-2-methylpyrimidine ⇌ 5-amino-1-(5-phosphonato-D-ribosyl)imidazol-3-ium  (intracellular)
   Genes: MIP_07018

6. 2-methyl-4-amino-5-hydroxymethylpyrimidine-diphosphate:4-methyl-5-(2-phosphoethyl)-thiazole 2-methyl-4-aminopyridine-5-methenyltransferase, EC 2.5.1.3
   H(+) + 2-Methyl-4-amino-5-hydroxymethylpyrimidine diphosphate + 4-methyl-5-(2-phosphonatooxyethyl)thiazole(2-) ⇌ diphosphate(3-) + thiamine(1+) monophosphate(2-)  (intracellular)
   Genes: MIP_07054

7. ATP:thiamin-phosphate phosphotransferase, EC 2.7.4.16
   ATP + thiamine(1+) monophosphate(2-) ⇌ ADP + Thiamine diphosphate  (intracellular)
   Genes: MIP_05517

8. Thiamin diphosphate phosphohydrolase, EC 3.6.1.15
   H2O + Thiamine diphosphate ⇌ H(+) + thiamine(1+) monophosphate(2-) + phosphate  (intracellular)
   Genes: MIP_05517

9. 1-Deoxy-D-xylulose-5-phosphate pyruvate-lyase (carboxylating), EC 2.2.1.7
   H(+) + pyruvate + D-glyceraldehyde 3-phosphate ⇌ CO(2) + 1-deoxy-D-xylulose 5-phosphate(2-)  (intracellular)
   Genes: MIP_05133

Subsystem: Thiamine metabolism